syringate degradation in Pseudomonas putida KT2440
Subsystem of Generated from BioCyc Pathway/Genome Database (SystemsBioinformatics/pub-data), a genome-scale metabolic model of Pseudomonas putida KT2440. It holds 8 reactions and 4 genes.

reaction | equation | compartment | EC | gene rule | PMID
OXALODECARB-RXN: Oxaloacetate carboxy-lyase | oxaloacetate + H+ -> pyruvate + CO2 | CCO-CYTOSOL | 1.1.1.40, 4.1.1.3, 1.1.1.38 | (PP_1024) or (PP_1389) or (PP_5085) | -
RXN-10890-CPD-8486/CPD-1301//CPD-721/CPD-1302.36. | syringate + tetrahydropteroyl tri-L-glutamate -> 5-methyltetrahydropteroyl tri-L-glutamate + 3-O-methylgallate | CCO-CYTOSOL | 2.1.1.- | - | -
RXN-10889: 3-O-methylgallate:oxygen 3,4-oxidoreductase (decyclizing) | 3-O-methylgallate + oxygen -> 4-carboxy-2-hydroxy-6-methoxy-6-oxohexa-2,4-dienoate + H+ | CCO-CYTOSOL | - | - | -
RXN-10893 | 4-carboxy-2-hydroxy-6-methoxy-6-oxohexa-2,4-dienoate + H2O -> (1Z,3Z)-4-hydroxybuta-1,3-diene-1,2,4-tricarboxylate + methanol + H+ | CCO-CYTOSOL | - | - | -
RXN-13747 | (1Z,3Z)-4-hydroxybuta-1,3-diene-1,2,4-tricarboxylate -> (1E,3E)-4-hydroxybuta-1,3-diene-1,2,4-tricarboxylate | CCO-CYTOSOL | - | - | -
RXN-10892-CPD-721/CPD-1301//CPD-183/CPD-1302.35. | tetrahydropteroyl tri-L-glutamate + 3-O-methylgallate -> gallate + 5-methyltetrahydropteroyl tri-L-glutamate | CCO-CYTOSOL | 2.1.1.341 | - | -
METHYLGALLATE-RXN: 3-O-Methylgallate:oxygen 4,5-oxidoreductase (decyclizing) | 3-O-methylgallate + oxygen -> 2-pyrone-4,6-dicarboxylate + methanol + H+ | CCO-CYTOSOL | 1.13.11.- | - | -
RXN-2462: 2-oxo-2H-pyran-4,6-dicarboxylate lactonohydrolase | 2-pyrone-4,6-dicarboxylate + H2O -> (1E)-4-oxobut-1-ene-1,2,4-tricarboxylate + H+ | CCO-CYTOSOL | 3.1.1.57 | PP_1699 | -